2775506928_genes (wtscott31/megasphaera-mjr8396c-gem): methylaspartate cycle
Organism: an organism or community that the file does not name
22 reactions and 7 genes.

1. L-Glutamate:NAD+ oxidoreductase (deaminating), EC 1.4.1.2
   H2O + NAD + L-Glutamate <=> H+ + NH3 + 2-Oxoglutarate + NADH  (cytosol)
   Genes: 2776383332
   KEGG R00243; MetaNetX MNXR100085

2. (S)-malate:NAD+ oxidoreductase, EC 1.1.1.37
   NAD + L-Malate <=> H+ + NADH + Oxaloacetate  (cytosol)
   KEGG R00342; MetaNetX MNXR101439

3. (S)-malate hydro-lyase (fumarate-forming), EC 4.2.1.2
   L-Malate <=> H2O + Fumarate  (cytosol)
   Genes: 2776383191
   KEGG R01082; MetaNetX MNXR99705

4. citrate hydroxymutase, EC 4.2.1.3
   Citrate <=> Isocitrate  (cytosol)
   Genes: 2776381977
   KEGG R01324; MetaNetX MNXR95384

5. Isocitrate:NADP+ oxidoreductase (decarboxylating), EC 1.1.1.42
   NADP + Isocitrate => CO2 + NADPH + 2-Oxoglutarate  (cytosol)
   Genes: 2776381975
   KEGG R00267; MetaNetX MNXR100781

6. Isocitrate:NADP+ oxidoreductase (decarboxylating), EC 1.1.1.42
   NADP + Isocitrate <=> H+ + NADPH + Oxalosuccinate  (cytosol)
   Genes: 2776381975
   KEGG R01899; MetaNetX MNXR105340

7. oxalosuccinate carboxy-lyase (2-oxoglutarate-forming), EC 1.1.1.42
   H+ + Oxalosuccinate => CO2 + 2-Oxoglutarate  (cytosol)
   Genes: 2776381975
   KEGG R00268; MetaNetX MNXR105305

8. Isocitrate:NADP+ oxidoreductase, EC 1.1.1.42
   NADP + D-threo-Isocitric acid <=> H+ + NADPH + Oxalosuccinate  (cytosol)
   Genes: 2776381975

9. Isocitrate:NADP+ oxidoreductase, EC 1.1.1.42
   NADP + D-erythro-Isocitric acid <=> H+ + NADPH + Oxalosuccinate  (cytosol)
   Genes: 2776381975

10. isocitrate hydro-lyase (cis-aconitate-forming), EC 4.2.1.3
   Isocitrate <=> H2O + cis-Aconitate  (cytosol)
   Genes: 2776381977
   KEGG R01900; MetaNetX MNXR95387

11. citrate hydro-lyase (cis-aconitate-forming), EC 4.2.1.3
   Citrate <=> H2O + cis-Aconitate  (cytosol)
   Genes: 2776381977
   KEGG R01325; MetaNetX MNXR95386

12. isocitrate hydro-lyase (cis-aconitate-forming), EC 4.2.1.3
   D-threo-Isocitric acid <=> H2O + cis-Aconitate  (cytosol)
   Genes: 2776381977

13. isocitrate hydro-lyase (cis-aconitate-forming), EC 4.2.1.3
   D-erythro-Isocitric acid <=> H2O + cis-Aconitate  (cytosol)
   Genes: 2776381977

14. Propanoyl-CoA:carbon-dioxide ligase (ADP-forming), EC 6.4.1.3
   ATP + H2CO3 + Propionyl-CoA => Phosphate + H+ + ADP + D-methylmalonyl-CoA  (cytosol)
   Genes: 2776383247
   KEGG R01859; MetaNetX MNXR103100

15. Itaconate:CoA ligase (ADP-forming), EC 6.2.1.5
   H+ + ATP + CoA + Itaconate <=> Phosphate + ADP + Itaconyl-CoA  (cytosol)
   KEGG R02404; MetaNetX MNXR100884

16. butanoyl-CoA:carbon-dioxide ligase (ADP-forming), EC 6.4.1.3
   4 H+ + ATP + H2CO3 + Butyryl-CoA => Phosphate + ADP + Ethylmalonyl-CoA  (cytosol)
   Genes: 2776383247
   KEGG R08924; MetaNetX MNXR112415

17. citrate hydroxymutase, EC 4.2.1.3
   Citrate <=> D-threo-Isocitric acid  (cytosol)
   Genes: 2776381977

18. Isocitrate:NADP+ oxidoreductase (decarboxylating), EC 1.1.1.42
   NADP + D-threo-Isocitric acid => CO2 + NADPH + 2-Oxoglutarate  (cytosol)
   Genes: 2776381975

19. citrate hydroxymutase, EC 4.2.1.3
   Citrate <=> D-erythro-Isocitric acid  (cytosol)
   Genes: 2776381977

20. Isocitrate:NADP+ oxidoreductase (decarboxylating), EC 1.1.1.42
   NADP + D-erythro-Isocitric acid => CO2 + NADPH + 2-Oxoglutarate  (cytosol)
   Genes: 2776381975

21. Succinate:CoA ligase (ADP-forming), EC 6.2.1.5
   ATP + CoA + Succinate <=> Phosphate + ADP + Succinyl-CoA  (cytosol)
   KEGG R00405; MetaNetX MNXR104635

22. succinyl-CoA:mesaconate CoA-transferase, EC 2.8.3.26
   H+ + Succinyl-CoA + Mesaconate => Succinate + Mesaconyl-CoA  (cytosol)
   Genes: 2776381232 or 2776381414

Genes: 2776383332, 2776381975, 2776383191, 2776381977, 2776383247, 2776381232, 2776381414